Cardiolipin Biosynthesis CL(a-13:0/i-16:0/i-19:0/a-13:0)[rac] (PW540538)

Organism: Mus musculus
Category: Metabolic
Propagated by homology from PW456016

Summary:
Cardiolipin (CL) is an important component of the inner mitochondrial membrane where it constitutes about 20% of the total lipid composition. It is essential for the optimal function of numerous enzymes that are involved in mitochondrial energy metabolism (Wikipedia). Cardiolipin biosynthesis occurs mainly in the mitochondria, but there also exists an alternative synthesis route for CDP-diacylglycerol that takes place in the endoplasmic reticulum. This second route may supplement this pathway. All membrane-localized enzymes are coloured dark green in the image. First, dihydroxyacetone phosphate (or glycerone phosphate) from glycolysis is used by the cytosolic enzyme glycerol-3-phosphate dehydrogenase [NAD(+)] to synthesize sn-glycerol 3-phosphate. Second, the mitochondrial outer membrane enzyme glycerol-3-phosphate acyltransferase esterifies an acyl-group to the sn-1 position of sn-glycerol 3-phosphate to form 1-acyl-sn-glycerol 3-phosphate (lysophosphatidic acid or LPA). Third, the enzyme 1-acyl-sn-glycerol-3-phosphate acyltransferase converts LPA into phosphatidic acid (PA or 1,2-diacyl-sn-glycerol 3-phosphate) by esterifying an acyl-group to the sn-2 position of the glycerol backbone. PA is then transferred to the inner mitochondrial membrane to continue cardiolipin synthesis. Fourth, magnesium-dependent phosphatidate cytidylyltransferase catalyzes the conversion of PA into CDP-diacylglycerol. Fifth, CDP-diacylglycerol--glycerol-3-phosphate 3-phosphatidyltransferase synthesizes phosphatidylglycerophosphate (PGP). Sixth, phosphatidylglycerophosphatase and protein-tyrosine phosphatase dephosphorylates PGP to form phosphatidylglycerol (PG). Last, cardiolipin synthase catalyzes the synthesis of cardiolipin by transferring a phosphatidyl group from a second CDP-diacylglycerol to PG. It requires a divalent metal cation cofactor.

Reactions among these elements:
1. Dihydroxyacetone phosphate + NADH => Glycerol 3-phosphate + NAD; catalyst: Glycerol-3-phosphate dehydrogenase [NAD(+)], cytoplasmic (Gpd1)
2. Anteisotridecanoyl-CoA + Glycerol 3-phosphate => Coenzyme A + LysoPA(a-13:0/0:0); catalyst: Glycerol-3-phosphate acyltransferase
3. LysoPA(a-13:0/0:0) + Isohexadecanoyl-CoA => PA(a-13:0/i-16:0) + Coenzyme A; catalyst: 1-Acyl-sn-glycerol-3-phosphate acyltransferase epsilon
4. Cytidine triphosphate + PA(a-13:0/i-16:0) => Pyrophosphate + CDP-DG(a-13:0/i-16:0); catalyst: Phosphatidate cytidylyltransferase 2
5. CDP-DG(a-13:0/i-16:0) + Glycerol 3-phosphate => PGP(a-13:0/i-16:0) + Cytidine monophosphate; catalyst: CDP-diacylglycerol--glycerol-3-phosphate 3-phosphatidyltransferase, mitochondrial

Proteins:
Glycerol-3-phosphate dehydrogenase [NAD(+)], cytoplasmic (Gpd1, P13707); Glycerol-3-phosphate dehydrogenase [NAD(+)], cytoplasmic (Gpd1, Q5DTS5); 1-Acyl-sn-glycerol-3-phosphate acyltransferase epsilon (Agpat5, Q9D1E8); 1-acyl-sn-glycerol-3-phosphate acyltransferase epsilon (Agpat5, Q8CGN6); Phosphatidate cytidylyltransferase 2 (Cds2, Q99L43); Phosphatidate cytidylyltransferase 2 (Cds2, Q6NSU1); CDP-diacylglycerol--glycerol-3-phosphate 3-phosphatidyltransferase, mitochondrial (Pgs1, Q8BHF7); CDP-diacylglycerol--glycerol-3-phosphate 3-phosphatidyltransferase, mitochondrial (Pgs1, Q8R4R7); Phosphatidylglycerophosphatase and protein-tyrosine phosphatase 1 (Ptpmt1, Q66GT5); Phosphatidylglycerophosphatase and protein-tyrosine phosphatase 1 (Ptpmt1, Q9D622); Glycerol-3-phosphate acyltransferase; Cardiolipin synthase

Genes in the diagram:
Gpam, Crls1

Metabolites:
Anteisotridecanoyl-CoA; CDP-DG(a-13:0/i-16:0); CDP-DG(i-19:0/a-13:0); Coenzyme A; Cytidine monophosphate; Cytidine triphosphate; Dihydroxyacetone phosphate; Glycerol 3-phosphate; Hydrogen Ion; Isohexadecanoyl-CoA; LysoPA(a-13:0/0:0); NAD; NADH; PA(a-13:0/i-16:0); PG(16:0/16:0); PGP(a-13:0/i-16:0); Phosphate; Pyrophosphate; Water